One subsystem of Lactobacillus reuteri strain LR0 (Tjmoutinho/Lactobacillus), a genome-scale metabolic model of Limosilactobacillus reuteri: 3 reactions and 6 genes.
The model file names no subsystems; reactions are grouped by the subsystem or pathway that their identifiers have in BiGG, VMH, KEGG or MetaCyc, so a group may be only a fragment of its pathway.

1. (S)-3-Hydroxybutanoyl-CoA:NAD+ oxidoreductase, EC 1.1.1.211, 1.1.1.35
   NAD + (S)-3-Hydroxybutyryl-CoA ⇌ NADH + H+ + Acetoacetyl-CoA  (cytosol)
   Genes: 1598_._311_._peg_._469 or 1598_._311_._peg_._469

2. Acetyl-CoA:acetyl-CoA C-acetyltransferase, EC 2.3.1.9
   2 Acetyl-CoA ⇌ CoA + Acetoacetyl-CoA  (cytosol)
   Genes: 1598_._311_._peg_._531 or 1598_._311_._peg_._531

3. primary_alcohol:NAD+ oxidoreductase, EC 1.1.1.1, 1.1.1.71
   NAD + 1-Alcohol ⇌ NADH + H+ + RCHO  (cytosol)
   Genes: 1598_._311_._peg_._1699 or 1598_._311_._peg_._451 or 1598_._311_._peg_._837 or 1598_._311_._peg_._917

Subsystem: Fatty Acid Degradation